Pyruvate metabolism in an organism or community that the file does not name
Subsystem of CS_bin_18_pep (JianfengLiu1/Biohydrogen_GEMs_iMeta), a genome-scale metabolic model of an organism or community that the file does not name. It holds 5 reactions and 7 genes.
The model file names no subsystems; reactions are grouped by the subsystem or pathway that their identifiers have in BiGG, VMH, KEGG or MetaCyc, so a group may be only a fragment of its pathway.

- Acetate + ATP <-> Acetyl phosphate + ADP in the cytosol. Acetate kinase (EC 2.7.2.1, 2.7.2.15), encoded by CS_bin_18_GM002129.
- Acetyl-CoA + Phosphate <-> Acetyl phosphate + CoA in the cytosol. Phosphotransacetylase (EC 2.3.1.8), encoded by CS_bin_18_GM001313 or CS_bin_18_GM002130.
- Hydroxy ethyl Thiamin diphosphate + Lipoamide <-> S-Acetyldihydrolipoamide + Thiamine diphosphate in the cytosol. 2-alpha-Hydroxyethylthiamine diphosphate lipoamide, encoded by CS_bin_18_GM000434 or CS_bin_18_GM001303.
- ATP [cytosol] + H2O [cytosol] + Sodium [cytosol] -> ADP [cytosol] + H+ [cytosol] + Sodium [extracellular space] + Phosphate [cytosol]. Sodium transport out via ABC system (EC 3.6.3.15, 3.6.3.7), encoded by CS_bin_18_GM001110.
- CoA + Pyruvate -> Acetyl-CoA + Formate in the cytosol. Pyruvate formate lyase (EC 2.3.1.54), encoded by CS_bin_18_GM000186.